Glycerophospholipid metabolism in Clostridium botulinum CB11 1 1 (part 1 of 2)
Subsystem of AGORA2 Clostridium botulinum CB11 1 1, a genome-scale metabolic model of Clostridium botulinum CB11 1 1, version 2.01. It holds 195 reactions and 70 genes.

1. 1,3-propanediol dehydrogenase, reversible, EC 1.1.1.202
   3-Hydroxypropanal + proton + Nicotinamide adenine dinucleotide - reduced <-> Propane-1,3-diol + Nicotinamide adenine dinucleotide  (cytosol)
   Genes: H350_RS0100085 or H350_RS0100085

2. CDPcholine:1-alkenyl-2-acylglycerol cholinephosphotransferase
   1-Alkenyl-2-acylglycerol + CDPcholine <-> Choline plasmalogen + CMP + proton  (cytosol)
   Genes: WP_012449923.1

3. 14-methyl-hexa-decanoyl-ACP[acyl-carrier-protein] transferase, EC 2.3.1.180
   14-methyl-hexa-decanoyl-ACP + Coenzyme A <-> acyl carrier protein + fa12coa,Anteiso-C17:0 CoA Anteisoheptadecanoyl-CoA  (cytosol)
   Genes: WP_017825964.1 or H350_RS0109130

4. 2-methylbutanoyl-CoA[acyl-carrier-protein] transferase, EC 2.3.1.180
   2-methylbutanoyl-CoA(4-) + acyl carrier protein <-> 2-methylbutanoyl-ACP,2-methylbutyryl-ACP + Coenzyme A  (cytosol)
   Genes: H350_RS0109130 or WP_017825964.1

5. 12-methyl-tetra-decanoyl-ACP[acyl-carrier-protein] transferase, EC 2.3.1.180
   12-methyl-tetra-decanoyl-ACP + Coenzyme A <-> acyl carrier protein + fa4coa,Anteiso-C15:0 CoA Anteisopentadecanoyl-CoA  (cytosol)
   Genes: H350_RS0109130 or WP_017825964.1

6. 2-methylpropionyl-CoA[acyl-carrier-protein] transferase, EC 2.3.1.180
   acyl carrier protein + isobutyryl-CoA(4-) <-> 2-methylpropionyl-ACP,isobutyryl-ACP + Coenzyme A  (cytosol)
   Genes: WP_017825964.1 or H350_RS0109130

7. 14-methyl-pentadecanoyl-ACP[acyl-carrier-protein] transferase, EC 2.3.1.180
   14-methyl-pentadecanoyl-ACP + Coenzyme A <-> acyl carrier protein + fa6coa,Iso-C16:0 CoA Isohexadecanoyl-CoA  (cytosol)
   Genes: H350_RS0109130 or WP_017825964.1

8. 15-methyl-hexa-decanoyl-ACP[acyl-carrier-protein] transferase, EC 2.3.1.180
   15-methyl-hexa-decanoyl-ACP + Coenzyme A <-> acyl carrier protein + fa11coa, Iso-C17:0 CoA Isoheptadecanoyl-CoA  (cytosol)
   Genes: H350_RS0109130 or WP_017825964.1

9. 13-methyl-tetra-decanoyl-ACP[acyl-carrier-protein] transferase, EC 2.3.1.180
   13-methyl-tetra-decanoyl-ACP + Coenzyme A <-> acyl carrier protein + fa3coa,Iso-C15:0 CoA Isopentadecanoyl-CoA  (cytosol)
   Genes: WP_017825964.1 or H350_RS0109130

10. 12-methyl-tridecanoyl-ACP[acyl-carrier-protein] transferase, EC 2.3.1.180
   12-methyl-tridecanoyl-ACP + Coenzyme A <-> acyl carrier protein + fa1coa,Iso-C14:0 CoA Isotetradecanoyl-CoA  (cytosol)
   Genes: H350_RS0109130 or WP_017825964.1

11. 3-methylbutanoyl-CoA[acyl-carrier-protein] transferase, EC 2.3.1.180
   acyl carrier protein + Isovaleryl-CoA <-> 3-methylbutanoyl-ACP,isovaleryl-ACP + Coenzyme A  (cytosol)
   Genes: WP_017825964.1 or H350_RS0109130

12. Malonyl CoAacyl carrier protein S malonyltransferase
   acyl carrier protein + Malonyl-CoA -> Coenzyme A + Malonyl-[acyl-carrier protein]  (cytosol)
   Genes: H350_RS0109130 or WP_017825964.1

13. hexadecanoyl-ACP[acyl-carrier-protein] transferase, EC 2.3.1.180
   Coenzyme A + Palmitoyl-ACP (n-C16:0ACP) <-> acyl carrier protein + Palmitoyl-CoA (n-C16:0CoA)  (cytosol)
   Genes: H350_RS0109130 or WP_017825964.1

14. stearyl-ACP[acyl-carrier-protein] transferase, EC 2.3.1.180
   Coenzyme A + Octadecanoyl-ACP (n-C18:0ACP) <-> acyl carrier protein + Stearoyl-CoA (n-C18:0CoA)  (cytosol)
   Genes: WP_017825964.1 or H350_RS0109130

15. tetradecanoyl-ACP[acyl-carrier-protein] transferase, EC 2.3.1.180
   Coenzyme A + Myristoyl-ACP (n-C14:0ACP) <-> acyl carrier protein + Tetradecanoyl-CoA (n-C14:0CoA)  (cytosol)
   Genes: H350_RS0109130 or WP_017825964.1

16. myristoyl-1-acylglycerol-3-phosphate O-acyltransferase, EC 2.3.1.51
   1-tetradecanoyl-sn-glycerol 3-phosphate + Tetradecanoyl-CoA (n-C14:0CoA) -> Coenzyme A + 1,2-ditetradecanoyl-sn-glycerol 3-phosphate  (cytosol)
   Genes: WP_012449855.1 or H350_RS0113810 or H350_RS0107465 or WP_004443441.1

17. CDP-diacylglycerol synthetase (n-C14:0), EC 2.7.7.41
   CTP + proton + 1,2-ditetradecanoyl-sn-glycerol 3-phosphate -> CDP-1,2-ditetradecanoylglycerol + Diphosphate  (cytosol)
   Genes: H350_RS0110750 or WP_003372045.1

18. Phosphatidylglycerol synthase (n-C14:0), EC 2.7.8.5
   CDP-1,2-ditetradecanoylglycerol + Glycerol 3-phosphate -> CMP + proton + Phosphatidylglycerophosphate (ditetradecanoyl, n-C14:0)  (cytosol)
   Genes: H350_RS0111785 or WP_003374179.1

19. phosphatidylglycerol phosphate phosphatase (n-C14:0), EC 3.1.3.27
   Water + Phosphatidylglycerophosphate (ditetradecanoyl, n-C14:0) -> Phosphatidylglycerol (ditetradecanoyl, n-C14:0) + hydrogenphosphate  (cytosol)
   Genes: H350_RS0107345

20. myristoyl-cardiolipin synthase, EC 2.7.8.-
   2 Phosphatidylglycerol (ditetradecanoyl, n-C14:0) <-> cardiolipin (tetratetradecanoyl, n-C14:0) + Glycerol  (cytosol)
   Genes: H350_RS0105040 or H350_RS0116710

21. palmitoyl-cardiolipin synthase, EC 2.7.8.-
   2 Phosphatidylglycerol (dihexadecanoyl, n-C16:0) <-> cardiolipin (tetrahexadecanoyl, n-C16:0) + Glycerol  (cytosol)
   Genes: H350_RS0105040 or H350_RS0116710

22. stearoyl-cardiolipin synthase, EC 2.7.8.-
   2 Phosphatidylglycerol (dioctadecanoyl, n-C18:0) <-> cardiolipin (tetraoctadecanoyl, n-C18:0) + Glycerol  (cytosol)
   Genes: H350_RS0105040 or H350_RS0116710

23. anteisopentadecanoyl-cardiolipin synthase, EC 2.7.8.-
   2 Phosphatidylglycerol (12-methyl-tetradecanoyl, anteiso-C15) <-> cardiolipin (12-methyl-tetradecanoyl, anteiso-C15) + Glycerol  (cytosol)
   Genes: H350_RS0116710 or H350_RS0105040

24. anteisoheptadecanoyl-cardiolipin synthase, EC 2.7.8.-
   2 Phosphatidylglycerol (14-methyl-hexadecanoyl, anteiso-C17) <-> cardiolipin (14-methyl-hexadecanoyl, anteiso-C17) + Glycerol  (cytosol)
   Genes: H350_RS0116710 or H350_RS0105040

25. isotetradecanoyl-cardiolipin synthase, EC 2.7.8.-
   2 Phosphatidylglycerol (12-methyltridecanoyl, iso-C14) <-> cardiolipin (12-methyl-tridecanoyl, iso-C14) + Glycerol  (cytosol)
   Genes: H350_RS0116710 or H350_RS0105040

26. isopentadecanoyl-cardiolipin synthase, EC 2.7.8.-
   2 Phosphatidylglycerol (13-methyltetradecanoyl, iso-C15) <-> cardiolipin (13-methyl-tetradecanoyl, iso-C15) + Glycerol  (cytosol)
   Genes: H350_RS0105040 or H350_RS0116710

27. isohexadecanoyl-cardiolipin synthase, EC 2.7.8.-
   2 Phosphatidylglycerol (14-methylpentadecanoyl, iso-C16) <-> cardiolipin (14-methyl-pentadecanoyl, iso-C16) + Glycerol  (cytosol)
   Genes: H350_RS0116710 or H350_RS0105040

28. isoheptadecanoyl-cardiolipin synthase, EC 2.7.8.-
   2 Phosphatidylglycerol (15-methyl-hexadecanoyl, iso-C17) <-> cardiolipin (15-methyl-hexadecanoyl, iso-C17) + Glycerol  (cytosol)
   Genes: H350_RS0116710 or H350_RS0105040

29. Glycerol dehydrogenase, EC 1.1.1.6
   Glycerol + Nicotinamide adenine dinucleotide -> glycerone + proton + Nicotinamide adenine dinucleotide - reduced  (cytosol)
   Genes: (WP_012450818.1 or H350_RS0114450 or WP_017826544.1 or H350_RS0101245) or (H350_RS0101245 or WP_017826544.1 or H350_RS0114450 or WP_012450818.1)

30. dihydroxyacetone kinase, EC 2.7.1.29
   ATP + glycerone -> ADP + Dihydroxyacetone phosphate + proton  (cytosol)
   Genes: H350_RS0105680 or WP_017825618.1

31. Alkaline Phosphatase, EC 3.1.3.1
   Dihydroxyacetone phosphate + Water -> glycerone + hydrogenphosphate  (cytosol)
   Genes: WP_017825969.1

32. Glycerol-3-Phosphate Dehydrogenase (NAD), EC 1.1.1.94
   Glycerol 3-phosphate + Nicotinamide adenine dinucleotide <-> Dihydroxyacetone phosphate + proton + Nicotinamide adenine dinucleotide - reduced  (cytosol)
   Genes: H350_RS0111060 or H350_RS0111060

33. Acyl-CoA:glycerone-phosphate O-acyltransferase
   Acyl coenzyme A + Dihydroxyacetone phosphate <-> 1-acylglycerone 3-phosphate(2-) + Coenzyme A + proton  (cytosol)
   Genes: WP_012450215.1 or H350_RS0102385

34. Glycerol Kinase, EC 2.7.1.30
   ATP + Glycerol -> ADP + Glycerol 3-phosphate + proton  (cytosol)
   Genes: WP_003373509.1 or H350_RS0100895

35. glycerol-3-phosphate acyltransferase (C12:0), EC 2.3.1.15
   Dodecanoyl-ACP (n-C12:0ACP) + Glycerol 3-phosphate -> 1-acyl-sn-glycerol 3-phosphate(2-) + acyl carrier protein  (cytosol)
   Genes: H350_RS0110885 and unknown gene

36. 1-tetradecanoyl-sn-glycerol 3-phosphate O-acyltransferase (n-C12:0), EC 2.3.1.51
   1-acyl-sn-glycerol 3-phosphate(2-) + Dodecanoyl-ACP (n-C12:0ACP) -> acyl carrier protein + 1,2-didodecanoyl-sn-glycerol 3-phosphate  (cytosol)
   Genes: H350_RS0113810 or WP_012449855.1 or WP_004443441.1 or H350_RS0107465

37. CDP-diacylglycerol synthetase (n-C12:0), EC 2.7.7.41
   CTP + proton + 1,2-didodecanoyl-sn-glycerol 3-phosphate -> CDP-1,2-didodecanoylglycerol + Diphosphate  (cytosol)
   Genes: WP_003372045.1 or H350_RS0110750

38. Phosphatidylglycerol synthase (n-C12:0), EC 2.7.8.5
   CDP-1,2-didodecanoylglycerol + Glycerol 3-phosphate -> CMP + proton + Phosphatidylglycerophosphate (didodecanoyl, n-C12:0)  (cytosol)
   Genes: WP_003374179.1 or H350_RS0111785

39. phosphatidylglycerol phosphate phosphatase (n-C14:0), EC 3.1.3.27
   Water + Phosphatidylglycerophosphate (didodecanoyl, n-C12:0) -> Phosphatidylglycerol (didodecanoyl, n-C12:0) + hydrogenphosphate  (cytosol)
   Genes: H350_RS0107345

40. Phosphatidylserine syntase (n-C12:0), EC 2.7.8.8
   CDP-1,2-didodecanoylglycerol + L-serine -> CMP + proton + phosphatidylserine (didodecanoyl, n-C12:0)  (cytosol)
   Genes: H350_RS0113850 or WP_003370209.1

41. Phosphatidylserine decarboxylase (n-C12:0), EC 4.1.1.65
   proton + phosphatidylserine (didodecanoyl, n-C12:0) -> Carbon dioxide + phosphatidylethanolamine (didodecanoyl, n-C12:0)  (cytosol)
   Genes: H350_RS0101635

42. Lysophospholipase L1 (2-acylglycerophosphotidate, n-C12:0), EC 3.1.1.5
   1-acyl-sn-glycerol 3-phosphate(2-) + Water -> laurate + Glycerol 3-phosphate + proton  (cytosol)
   Genes: (H350_RS0102325 or WP_012450578.1 or H350_RS0106420 or WP_003374713.1 or WP_017825240.1) or (H350_RS0112710 or H350_RS0105060)

43. glycerol-3-phosphate acyltransferase (C14:0), EC 2.3.1.15
   Glycerol 3-phosphate + Myristoyl-ACP (n-C14:0ACP) -> 1-tetradecanoyl-sn-glycerol 3-phosphate + acyl carrier protein  (cytosol)
   Genes: unknown gene and H350_RS0110885

44. 1-tetradecanoyl-sn-glycerol 3-phosphate O-acyltransferase (n-C14:0), EC 2.3.1.51
   1-tetradecanoyl-sn-glycerol 3-phosphate + Myristoyl-ACP (n-C14:0ACP) -> acyl carrier protein + 1,2-ditetradecanoyl-sn-glycerol 3-phosphate  (cytosol)
   Genes: H350_RS0113810 or WP_012449855.1 or WP_004443441.1 or H350_RS0107465

45. Lysophospholipase L1 (2-acylglycerophosphotidate, n-C14:0), EC 3.1.1.5
   1-tetradecanoyl-sn-glycerol 3-phosphate + Water -> Glycerol 3-phosphate + proton + tetradecanoate (n-C14:0)  (cytosol)
   Genes: (WP_012450578.1 or H350_RS0106420 or H350_RS0102325 or WP_003374713.1 or WP_017825240.1) or (H350_RS0105060 or H350_RS0112710)

46. glycerol-3-phosphate acyltransferase (C14:1), EC 2.3.1.15
   Glycerol 3-phosphate + cis-tetradec-7-enoyl-[acyl-carrier protein] (n-C14:1) -> 1-tetradec-7-enoyl-sn-glycerol 3-phosphate + acyl carrier protein  (cytosol)
   Genes: H350_RS0110885 and unknown gene

47. 1-tetradec-7-enoyl-sn-glycerol 3-phosphate O-acyltransferase (n-C14:1), EC 2.3.1.51
   1-tetradec-7-enoyl-sn-glycerol 3-phosphate + cis-tetradec-7-enoyl-[acyl-carrier protein] (n-C14:1) -> acyl carrier protein + 1,2-ditetradec-7-enoyl-sn-glycerol 3-phosphate  (cytosol)
   Genes: WP_004443441.1 or H350_RS0107465 or H350_RS0113810 or WP_012449855.1

48. CDP-diacylglycerol synthetase (n-C14:1), EC 2.7.7.41
   CTP + proton + 1,2-ditetradec-7-enoyl-sn-glycerol 3-phosphate -> CDP-1,2-ditetradec-7-enoylglycerol + Diphosphate  (cytosol)
   Genes: H350_RS0110750 or WP_003372045.1

49. Phosphatidylglycerol synthase (n-C14:1), EC 2.7.8.5
   CDP-1,2-ditetradec-7-enoylglycerol + Glycerol 3-phosphate -> CMP + proton + Phosphatidylglycerophosphate (ditetradec-7-enoyl, n-C14:1)  (cytosol)
   Genes: WP_003374179.1 or H350_RS0111785

50. phosphatidylglycerol phosphate phosphatase (n-C14:1), EC 3.1.3.27
   Water + Phosphatidylglycerophosphate (ditetradec-7-enoyl, n-C14:1) -> Phosphatidylglycerol (ditetradec-7-enoyl, n-C14:1) + hydrogenphosphate  (cytosol)
   Genes: H350_RS0107345

51. Phosphatidylserine syntase (n-C14:1), EC 2.7.8.8
   CDP-1,2-ditetradec-7-enoylglycerol + L-serine -> CMP + proton + phosphatidylserine (ditetradec-7-enoyl, n-C14:1)  (cytosol)
   Genes: H350_RS0113850 or WP_003370209.1

52. Phosphatidylserine decarboxylase (n-C14:1), EC 4.1.1.65
   proton + phosphatidylserine (ditetradec-7-enoyl, n-C14:1) -> Carbon dioxide + phosphatidylethanolamine (ditetradec-7-enoyl, n-C14:1)  (cytosol)
   Genes: H350_RS0101635

53. Lysophospholipase L1 (2-acylglycerophosphotidate, n-C14:1), EC 3.1.1.5
   1-tetradec-7-enoyl-sn-glycerol 3-phosphate + Water -> Glycerol 3-phosphate + proton + tetradecenoate (n-C14:1)  (cytosol)
   Genes: (H350_RS0102325 or H350_RS0106420 or WP_012450578.1 or WP_017825240.1 or WP_003374713.1) or (H350_RS0112710 or H350_RS0105060)

54. glycerol-3-phosphate acyltransferase (C16:0), EC 2.3.1.15
   Glycerol 3-phosphate + Palmitoyl-ACP (n-C16:0ACP) -> 1-hexadecanoyl-sn-glycerol 3-phosphate + acyl carrier protein  (cytosol)
   Genes: H350_RS0110885 and unknown gene

55. palmitoyl-1-acylglycerol-3-phosphate O-acyltransferase, EC 2.3.1.51
   1-hexadecanoyl-sn-glycerol 3-phosphate + Palmitoyl-CoA (n-C16:0CoA) -> Coenzyme A + 1,2-dihexadecanoyl-sn-glycerol 3-phosphate  (cytosol)
   Genes: WP_012449855.1 or H350_RS0113810 or H350_RS0107465 or WP_004443441.1

56. CDP-diacylglycerol synthetase (n-C16:0), EC 2.7.7.41
   CTP + proton + 1,2-dihexadecanoyl-sn-glycerol 3-phosphate -> CDP-1,2-dihexadecanoylglycerol + Diphosphate  (cytosol)
   Genes: H350_RS0110750 or WP_003372045.1

57. Phosphatidylglycerol synthase (n-C16:0), EC 2.7.8.5
   CDP-1,2-dihexadecanoylglycerol + Glycerol 3-phosphate -> CMP + proton + Phosphatidylglycerophosphate (dihexadecanoyl, n-C16:0)  (cytosol)
   Genes: H350_RS0111785 or WP_003374179.1

58. phosphatidylglycerol phosphate phosphatase (n-C16:0), EC 3.1.3.27
   Water + Phosphatidylglycerophosphate (dihexadecanoyl, n-C16:0) -> Phosphatidylglycerol (dihexadecanoyl, n-C16:0) + hydrogenphosphate  (cytosol)
   Genes: H350_RS0107345

59. Phosphatidylserine syntase (n-C16:0), EC 2.7.8.8
   CDP-1,2-dihexadecanoylglycerol + L-serine -> CMP + proton + phosphatidylserine (dihexadecanoyl, n-C16:0)  (cytosol)
   Genes: H350_RS0113850 or WP_003370209.1

60. Phosphatidylserine decarboxylase (n-C16:0), EC 4.1.1.65
   proton + phosphatidylserine (dihexadecanoyl, n-C16:0) -> Carbon dioxide + phosphatidylethanolamine (dihexadecanoyl, n-C16:0)  (cytosol)
   Genes: H350_RS0101635

61. 1-hexadecanoyl-sn-glycerol 3-phosphate O-acyltransferase (n-C16:0), EC 2.3.1.51
   1-hexadecanoyl-sn-glycerol 3-phosphate + Palmitoyl-ACP (n-C16:0ACP) -> acyl carrier protein + 1,2-dihexadecanoyl-sn-glycerol 3-phosphate  (cytosol)
   Genes: H350_RS0107465 or WP_004443441.1 or WP_012449855.1 or H350_RS0113810

62. Lysophospholipase L1 (2-acylglycerophosphotidate, n-C16:0), EC 3.1.1.5
   1-hexadecanoyl-sn-glycerol 3-phosphate + Water -> Glycerol 3-phosphate + proton + Hexadecanoate (n-C16:0)  (cytosol)
   Genes: (WP_003374713.1 or WP_017825240.1 or H350_RS0102325 or WP_012450578.1 or H350_RS0106420) or (H350_RS0112710 or H350_RS0105060)

63. glycerol-3-phosphate acyltransferase (C16:1), EC 2.3.1.15
   Glycerol 3-phosphate + cis-hexadec-9-enoyl-[acyl-carrier protein] (n-C16:1) -> 1-hexadec-9-enoyl-sn-glycerol 3-phosphate + acyl carrier protein  (cytosol)
   Genes: H350_RS0110885 and unknown gene

64. 1-hexadec-7-enoyl-sn-glycerol 3-phosphate O-acyltransferase (n-C16:1), EC 2.3.1.51
   1-hexadec-9-enoyl-sn-glycerol 3-phosphate + cis-hexadec-9-enoyl-[acyl-carrier protein] (n-C16:1) -> acyl carrier protein + 1,2-dihexadec-9-enoyl-sn-glycerol 3-phosphate  (cytosol)
   Genes: WP_004443441.1 or H350_RS0107465 or H350_RS0113810 or WP_012449855.1

65. CDP-diacylglycerol synthetase (n-C16:1), EC 2.7.7.41
   CTP + proton + 1,2-dihexadec-9-enoyl-sn-glycerol 3-phosphate -> CDP-1,2-dihexadec-9-enoylglycerol + Diphosphate  (cytosol)
   Genes: WP_003372045.1 or H350_RS0110750

66. Phosphatidylglycerol synthase (n-C16:1), EC 2.7.8.5
   CDP-1,2-dihexadec-9-enoylglycerol + Glycerol 3-phosphate -> CMP + proton + Phosphatidylglycerophosphate (dihexadec-9-enoyl, n-C16:1)  (cytosol)
   Genes: WP_003374179.1 or H350_RS0111785

67. phosphatidylglycerol phosphate phosphatase (n-C16:1), EC 3.1.3.27
   Water + Phosphatidylglycerophosphate (dihexadec-9-enoyl, n-C16:1) -> Phosphatidylglycerol (dihexadec-9-enoyl, n-C16:1) + hydrogenphosphate  (cytosol)
   Genes: H350_RS0107345

68. Phosphatidylserine syntase (n-C16:1), EC 2.7.8.8
   CDP-1,2-dihexadec-9-enoylglycerol + L-serine -> CMP + proton + phosphatidylserine (dihexadec-9-enoyl, n-C16:1)  (cytosol)
   Genes: H350_RS0113850 or WP_003370209.1

69. Phosphatidylserine decarboxylase (n-C16:1), EC 4.1.1.65
   proton + phosphatidylserine (dihexadec-9-enoyl, n-C16:1) -> Carbon dioxide + phosphatidylethanolamine (dihexadec-9enoyl, n-C16:1)  (cytosol)
   Genes: H350_RS0101635

70. Lysophospholipase L1 (2-acylglycerophosphotidate, n-C16:1), EC 3.1.1.5
   1-hexadec-9-enoyl-sn-glycerol 3-phosphate + Water -> Glycerol 3-phosphate + proton + Hexadecenoate (n-C16:1)  (cytosol)
   Genes: (H350_RS0102325 or WP_012450578.1 or H350_RS0106420 or WP_003374713.1 or WP_017825240.1) or (H350_RS0105060 or H350_RS0112710)

71. glycerol-3-phosphate acyltransferase (C18:0), EC 2.3.1.15
   Glycerol 3-phosphate + Octadecanoyl-ACP (n-C18:0ACP) -> 1-octadecanoyl-sn-glycerol 3-phosphate + acyl carrier protein  (cytosol)
   Genes: unknown gene and H350_RS0110885

72. stearoyl-1-acylglycerol-3-phosphate O-acyltransferase, EC 2.3.1.51
   1-octadecanoyl-sn-glycerol 3-phosphate + Stearoyl-CoA (n-C18:0CoA) -> Coenzyme A + 1,2-dioctadecanoyl-sn-glycerol 3-phosphate  (cytosol)
   Genes: WP_012449855.1 or H350_RS0113810 or H350_RS0107465 or WP_004443441.1

73. CDP-diacylglycerol synthetase (n-C18:0), EC 2.7.7.41
   CTP + proton + 1,2-dioctadecanoyl-sn-glycerol 3-phosphate -> CDP-1,2-dioctadecanoylglycerol + Diphosphate  (cytosol)
   Genes: H350_RS0110750 or WP_003372045.1

74. Phosphatidylglycerol synthase (n-C18:0), EC 2.7.8.5
   CDP-1,2-dioctadecanoylglycerol + Glycerol 3-phosphate -> CMP + proton + Phosphatidylglycerophosphate (dioctadecanoyl, n-C18:0)  (cytosol)
   Genes: WP_003374179.1 or H350_RS0111785

75. phosphatidylglycerol phosphate phosphatase (n-C18:0), EC 3.1.3.27
   Water + Phosphatidylglycerophosphate (dioctadecanoyl, n-C18:0) -> Phosphatidylglycerol (dioctadecanoyl, n-C18:0) + hydrogenphosphate  (cytosol)
   Genes: H350_RS0107345

76. Phosphatidylserine syntase (n-C18:0), EC 2.7.8.8
   CDP-1,2-dioctadecanoylglycerol + L-serine -> CMP + proton + phosphatidylserine (dioctadecanoyl, n-C18:0)  (cytosol)
   Genes: WP_003370209.1 or H350_RS0113850

77. Phosphatidylserine decarboxylase (n-C18:0), EC 4.1.1.65
   proton + phosphatidylserine (dioctadecanoyl, n-C18:0) -> Carbon dioxide + phosphatidylethanolamine (dioctadecanoyl, n-C18:0)  (cytosol)
   Genes: H350_RS0101635

78. 1-octadecanoyl-sn-glycerol 3-phosphate O-acyltransferase (n-C18:0), EC 2.3.1.51
   1-octadecanoyl-sn-glycerol 3-phosphate + Octadecanoyl-ACP (n-C18:0ACP) -> acyl carrier protein + 1,2-dioctadecanoyl-sn-glycerol 3-phosphate  (cytosol)
   Genes: H350_RS0107465 or WP_004443441.1 or WP_012449855.1 or H350_RS0113810

79. Lysophospholipase L1 (2-acylglycerophosphotidate, n-C18:0), EC 3.1.1.5
   1-octadecanoyl-sn-glycerol 3-phosphate + Water -> Glycerol 3-phosphate + proton + octadecanoate (n-C18:0)  (cytosol)
   Genes: (WP_017825240.1 or WP_003374713.1 or H350_RS0106420 or WP_012450578.1 or H350_RS0102325) or (H350_RS0105060 or H350_RS0112710)

80. glycerol-3-phosphate acyltransferase (C18:1), EC 2.3.1.15
   Glycerol 3-phosphate + cis-octadec-11-enoyl-[acyl-carrier protein] (n-C18:1) -> 1-octadec-11-enoyl-sn-glycerol 3-phosphate + acyl carrier protein  (cytosol)
   Genes: unknown gene and H350_RS0110885

81. 1-octadec-7-enoyl-sn-glycerol 3-phosphate O-acyltransferase (n-C18:1), EC 2.3.1.51
   1-octadec-11-enoyl-sn-glycerol 3-phosphate + cis-octadec-11-enoyl-[acyl-carrier protein] (n-C18:1) -> acyl carrier protein + 1,2-dioctadec-11-enoyl-sn-glycerol 3-phosphate  (cytosol)
   Genes: WP_012449855.1 or H350_RS0113810 or H350_RS0107465 or WP_004443441.1

82. CDP-diacylglycerol synthetase (n-C18:1), EC 2.7.7.41
   CTP + proton + 1,2-dioctadec-11-enoyl-sn-glycerol 3-phosphate -> CDP-1,2-dioctadec-11-enoylglycerol + Diphosphate  (cytosol)
   Genes: H350_RS0110750 or WP_003372045.1

83. Phosphatidylglycerol synthase (n-C18:1), EC 2.7.8.5
   CDP-1,2-dioctadec-11-enoylglycerol + Glycerol 3-phosphate -> CMP + proton + Phosphatidylglycerophosphate (dioctadec-11-enoyl, n-C18:1)  (cytosol)
   Genes: WP_003374179.1 or H350_RS0111785

84. phosphatidylglycerol phosphate phosphatase (n-C18:1), EC 3.1.3.27
   Water + Phosphatidylglycerophosphate (dioctadec-11-enoyl, n-C18:1) -> Phosphatidylglycerol (dioctadec-11-enoyl, n-C18:1) + hydrogenphosphate  (cytosol)
   Genes: H350_RS0107345

85. Phosphatidylserine syntase (n-C18:1), EC 2.7.8.8
   CDP-1,2-dioctadec-11-enoylglycerol + L-serine -> CMP + proton + phosphatidylserine (dioctadec-11-enoyl, n-C18:1)  (cytosol)
   Genes: H350_RS0113850 or WP_003370209.1

86. Phosphatidylserine decarboxylase (n-C18:1), EC 4.1.1.65
   proton + phosphatidylserine (dioctadec-11-enoyl, n-C18:1) -> Carbon dioxide + phosphatidylethanolamine (dioctadec-11-enoyl, n-C18:1)  (cytosol)
   Genes: H350_RS0101635

87. Lysophospholipase L1 (2-acylglycerophosphotidate, n-C18:1), EC 3.1.1.5
   1-octadec-11-enoyl-sn-glycerol 3-phosphate + Water -> Glycerol 3-phosphate + proton + octadecenoate (n-C18:1)  (cytosol)
   Genes: (WP_012450578.1 or H350_RS0106420 or H350_RS0102325 or WP_003374713.1 or WP_017825240.1) or (H350_RS0112710 or H350_RS0105060)

88. anteisopentadecanoyl-glycerol-3-phosphate O-acyltransferase, EC 2.3.1.15
   fa4coa,Anteiso-C15:0 CoA Anteisopentadecanoyl-CoA + Glycerol 3-phosphate + proton -> 1-anteisopentadecanoyl-sn-glycerol 3-phosphate (12-methyl-tetradecanoyl, anteiso-C15) + Coenzyme A  (cytosol)
   Genes: unknown gene and H350_RS0110885

89. anteisopentadecanoyl-1-acylglycerol-3-phosphate O-acyltransferase, EC 2.3.1.51
   1-anteisopentadecanoyl-sn-glycerol 3-phosphate (12-methyl-tetradecanoyl, anteiso-C15) + fa4coa,Anteiso-C15:0 CoA Anteisopentadecanoyl-CoA -> Coenzyme A + proton + 1,2-dianteisopentadecanoyl-sn-glycerol 3-phosphate (12-methyl-tetradecanoyl, anteiso-C15)  (cytosol)
   Genes: WP_012449855.1 or H350_RS0113810 or H350_RS0107465 or WP_004443441.1

90. anteisopentadecanoyl-phosphatidate cytidylyltransferase, EC 2.7.7.41
   CTP + proton + 1,2-dianteisopentadecanoyl-sn-glycerol 3-phosphate (12-methyl-tetradecanoyl, anteiso-C15) -> CDP-1,2-dianteisopentadecanoylglycerol (12-methyl-tetradecanoyl, anteiso-C15) + Diphosphate  (cytosol)
   Genes: WP_003372045.1 or H350_RS0110750

91. anteisopentadecanoyl-CDPdiacylglycerolsn-glycerol-3-phosphate 3-phosphatidyltransferase, EC 2.7.8.5
   CDP-1,2-dianteisopentadecanoylglycerol (12-methyl-tetradecanoyl, anteiso-C15) + Glycerol 3-phosphate -> CMP + proton + Phosphatidylglycerophosphate (12-methyl-tetradecanoyl, anteiso-C15)  (cytosol)
   Genes: H350_RS0111785 or WP_003374179.1

92. anteisopentadecanoyl-Phosphatidylglycerophosphate phosphohydrolase, EC 3.1.3.27
   Water + Phosphatidylglycerophosphate (12-methyl-tetradecanoyl, anteiso-C15) -> Phosphatidylglycerol (12-methyl-tetradecanoyl, anteiso-C15) + hydrogenphosphate  (cytosol)
   Genes: H350_RS0107345

93. anteisopentadecanoyl-CDPdiacylglycerol-serine O-phosphatidyltransferase, EC 2.7.8.8
   CDP-1,2-dianteisopentadecanoylglycerol (12-methyl-tetradecanoyl, anteiso-C15) + L-serine -> CMP + proton + Phosphatidylserine (12-methyl-tetradecanoyl, anteiso-C15)  (cytosol)
   Genes: H350_RS0113850 or WP_003370209.1

94. anteisopentadecanoyl-phosphatidylserine decarboxylase, EC 4.1.1.65
   proton + Phosphatidylserine (12-methyl-tetradecanoyl, anteiso-C15) -> Carbon dioxide + Phosphatidylethanolamine (12-methyl-tetradecanoyl, anteiso-C15)  (cytosol)
   Genes: H350_RS0101635

95. anteisoheptadecanoyl-glycerol-3-phosphate O-acyltransferase, EC 2.3.1.15
   fa12coa,Anteiso-C17:0 CoA Anteisoheptadecanoyl-CoA + Glycerol 3-phosphate -> 1-anteisoheptadecanoyl-sn-glycerol 3-phosphate (14-methyl-hexadecanoyl, anteiso-C17) + Coenzyme A  (cytosol)
   Genes: unknown gene and H350_RS0110885

96. anteisoheptadecanoyl-1-acylglycerol-3-phosphate O-acyltransferase, EC 2.3.1.51
   1-anteisoheptadecanoyl-sn-glycerol 3-phosphate (14-methyl-hexadecanoyl, anteiso-C17) + fa12coa,Anteiso-C17:0 CoA Anteisoheptadecanoyl-CoA -> Coenzyme A + 1,2-dianteisoheptadecanoyl-sn-glycerol 3-phosphate (14-methyl-hexadecanoyl, anteiso-C17)  (cytosol)
   Genes: H350_RS0113810 or WP_012449855.1 or WP_004443441.1 or H350_RS0107465

97. anteisoheptadecanoyl-phosphatidate cytidylyltransferase, EC 2.7.7.41
   CTP + proton + 1,2-dianteisoheptadecanoyl-sn-glycerol 3-phosphate (14-methyl-hexadecanoyl, anteiso-C17) -> CDP-1,2-dianteisoheptadecanoylglycerol (14-methyl-hexadecanoyl, anteiso-C17) + Diphosphate  (cytosol)
   Genes: WP_003372045.1 or H350_RS0110750

98. anteisoheptadecanoyl-CDPdiacylglycerolsn-glycerol-3-phosphate 3-phosphatidyltransferase, EC 2.7.8.5
   CDP-1,2-dianteisoheptadecanoylglycerol (14-methyl-hexadecanoyl, anteiso-C17) + Glycerol 3-phosphate -> CMP + proton + Phosphatidylglycerophosphate (14-methyl-hexadecanoyl, anteiso-C17)  (cytosol)
   Genes: H350_RS0111785 or WP_003374179.1

99. anteisoheptadecanoyl-Phosphatidylglycerophosphate phosphohydrolase, EC 3.1.3.27
   Water + Phosphatidylglycerophosphate (14-methyl-hexadecanoyl, anteiso-C17) -> Phosphatidylglycerol (14-methyl-hexadecanoyl, anteiso-C17) + hydrogenphosphate  (cytosol)
   Genes: H350_RS0107345

100. anteisoheptadecanoyl-CDPdiacylglycerol-serine O-phosphatidyltransferase, EC 2.7.8.8
   CDP-1,2-dianteisoheptadecanoylglycerol (14-methyl-hexadecanoyl, anteiso-C17) + L-serine -> CMP + proton + Phosphatidylserine (14-methyl-hexadecanoyl, anteiso-C17)  (cytosol)
   Genes: WP_003370209.1 or H350_RS0113850

101. anteisoheptadecanoyl-phosphatidylserine decarboxylase, EC 4.1.1.65
   proton + Phosphatidylserine (14-methyl-hexadecanoyl, anteiso-C17) -> Carbon dioxide + Phosphatidylethanolamine (14-methyl-hexadecanoyl, anteiso-C17)  (cytosol)
   Genes: H350_RS0101635

102. isotetradecanoyl-glycerol-3-phosphate O-acyltransferase, EC 2.3.1.15
   Glycerol 3-phosphate + proton + fa1coa,Iso-C14:0 CoA Isotetradecanoyl-CoA -> 1-isotetradecanoyl-sn-glycerol 3-phosphate (12-methyl-tridecanoyl, iso-C14) + Coenzyme A  (cytosol)
   Genes: H350_RS0110885 and unknown gene

103. isotetradecanoyl-1-acylglycerol-3-phosphate O-acyltransferase, EC 2.3.1.51
   1-isotetradecanoyl-sn-glycerol 3-phosphate (12-methyl-tridecanoyl, iso-C14) + fa1coa,Iso-C14:0 CoA Isotetradecanoyl-CoA -> Coenzyme A + proton + 1,2-diisotetradecanoyl-sn-glycerol 3-phosphate (12-methyl-tridecanoyl, iso-C14)  (cytosol)
   Genes: H350_RS0107465 or WP_004443441.1 or WP_012449855.1 or H350_RS0113810

104. isotetradecanoyl-phosphatidate cytidylyltransferase, EC 2.7.7.41
   CTP + proton + 1,2-diisotetradecanoyl-sn-glycerol 3-phosphate (12-methyl-tridecanoyl, iso-C14) -> CDP-1,2-diisotetradecanoylglycerol (12-methyl-tridecanoyl, iso-C14) + Diphosphate  (cytosol)
   Genes: WP_003372045.1 or H350_RS0110750

105. isotetradecanoyl-CDPdiacylglycerolsn-glycerol-3-phosphate 3-phosphatidyltransferase, EC 2.7.8.5
   CDP-1,2-diisotetradecanoylglycerol (12-methyl-tridecanoyl, iso-C14) + Glycerol 3-phosphate -> CMP + proton + Phosphatidylglycerophosphate (12-methyltridecanoyl, iso-C14)  (cytosol)
   Genes: WP_003374179.1 or H350_RS0111785